Arginine and proline metabolism in Streptococcus pneumoniae GA13338
Subsystem of AGORA2 Streptococcus pneumoniae GA13338, a genome-scale metabolic model of Streptococcus pneumoniae GA13338, version 2.01. It holds 14 reactions and 9 genes.

1. 5-deoxyadenosine nuclosidase
   5-Deoxyadenosine + H2O -> 5-deoxyribose + Adenine  (cytosol)

2. Adenosylmethionine Decarboxylase, EC 4.1.1.50
   S-Adenosyl-L-methionine + H+ -> S-Adenosylmethioninamine + CO2  (cytosol)

3. Arginine deiminase, EC 3.5.3.6
   L-arginine + H2O -> L-citrulline + Ammonium  (cytosol)

4. arginine decarboxylase, EC 4.1.1.19
   L-arginine + H+ -> agmatinium(2+) + CO2  (cytosol)
   Genes: SPAR28_RS07855

5. Agmantine deiminase, EC 3.5.3.12
   agmatinium(2+) + H2O -> N-Carbamoylputrescine + Ammonium  (cytosol)
   Genes: SPAR28_RS07885

6. Carbamate kinase, EC 2.7.2.2
   ATP + CO2 + Ammonium <-> ADP + Carbamoyl phosphate + 2 H+  (cytosol)
   Genes: SPAR28_RS13735

7. L-Erythro-4-Hydroxyglutamate:2-Oxoglutarate Aminotransferase, EC 2.6.1.1
   2-Oxoglutarate + erythro-4-hydroxy-L-glutamate(1-) -> 4-hydroxy-2-oxoglutarate(2-) + L-glutamate  (cytosol)
   Genes: SPAR28_RS10640

8. 2-dehydro-3-deoxy-phosphogluconate aldolase, EC 4.1.2.14
   4-hydroxy-2-oxoglutarate(2-) <-> glyoxylate + Pyruvate  (cytosol)
   Genes: SPAR28_RS04990 and SPAR28_RS04990

9. glutamate 5-kinase, EC 2.7.2.11
   ATP + L-glutamate -> ADP + L-Glutamate 5-phosphate  (cytosol)
   Genes: 760769.3.917.peg

10. Glutamate-5-semialdehyde dehydrogenase, reversible, EC 1.2.1.41
   L-Glutamate 5-phosphate + H+ + NADPH <-> L-Glutamate 5-semialdehyde + NADP+ + phosphate  (cytosol)
   Genes: 760769.3.918.peg

11. methylthioadenosine nucleosidase, EC 3.2.2.16
   5-Methylthioadenosine + H2O -> 5-Methylthio-D-ribose + Adenine  (cytosol)
   Genes: SPAR28_RS08230 and SPAR28_RS08230

12. ornithine transaminase, EC 2.6.1.13
   2-Oxoglutarate + Ornithine -> L-Glutamate 5-semialdehyde + L-glutamate  (cytosol)

13. L-ProlineNADP+ 5-oxidoreductase, EC 1.5.1.2
   NADP+ + L-proline <-> 1-Pyrroline-5-carboxylate + 2 H+ + NADPH  (cytosol)
   Genes: SPAR28_RS07945

14. L-ProlineNAD+ 5-Oxidoreductase, EC 1.5.1.2, 1.5.99.8
   NAD+ + L-proline -> 1-Pyrroline-5-carboxylate + 2 H+ + NADH  (cytosol)
   Genes: SPAR28_RS07945